A KEGG organism pathway
Organism: Nocardioides sp. L-11A (Prokaryotes > Bacteria > Actinomycetota > Nocardioides) (part 2 of 8)
Derived from the reference map by orthology, which does not show that the pathway is active here.

Reaction sequence 10:
(1) Oxaloacetate <=> Phosphoenolpyruvate. GTP + Oxaloacetate <=> GDP + Phosphoenolpyruvate + CO2 (R00431, EC 4.1.1.32). Catalysed by phosphoenolpyruvate carboxykinase (GTP): QJ852_24615. Alternatively: ITP + Oxaloacetate <=> IDP + Phosphoenolpyruvate + CO2 (R00726, EC 4.1.1.32). Catalysed by phosphoenolpyruvate carboxykinase (GTP): QJ852_24615.
(2) Phosphoenolpyruvate <=> 2-Phospho-D-glycerate. Reaction R00658 (eno), as in step 9 of reaction sequence 7.
(3) 2-Phospho-D-glycerate <=> 3-Phospho-D-glycerate. Reaction R01518 (QJ852_21625), as in step 8 of reaction sequence 7.
(4) 3-Phospho-D-glycerate <=> 3-Phospho-D-glyceroyl phosphate. Reaction R01512 (QJ852_13360), as in step 7 of reaction sequence 7.
(5) 3-Phospho-D-glyceroyl phosphate <=> D-Glyceraldehyde 3-phosphate. Reaction R01061 (gap, QJ852_24565), as in step 6 of reaction sequence 7.
(6) D-Glyceraldehyde 3-phosphate <=> Glycerone phosphate. Reaction R01015 (tpiA), as in step 5 of reaction sequence 7.
(7) Glycerone phosphate + D-Glyceraldehyde 3-phosphate <=> D-Fructose 1,6-bisphosphate. Reaction R01068 (fbaA), as in step 4 of reaction sequence 7.
(8) D-Fructose 1,6-bisphosphate <=> D-Fructose 6-phosphate. D-Fructose 1,6-bisphosphate + H2O <=> D-Fructose 6-phosphate + Orthophosphate (R00762, EC 3.1.3.11). Catalysed by fructose-1,6-bisphosphatase II: glpX (QJ852_20970).

Reaction sequence 11 (genes listed for only part of it):
(1) L-Aspartate <=> 4-Phospho-L-aspartate. Reaction R00480 (QJ852_24365), as in step 1 of reaction sequence 8.
(2) 4-Phospho-L-aspartate <=> L-Aspartate 4-semialdehyde. Reaction R02291 (QJ852_24360), as in step 2 of reaction sequence 8.
(3) L-Aspartate 4-semialdehyde <=> L-Homoserine. L-Homoserine + NAD+ <=> L-Aspartate 4-semialdehyde + NADH + H+ (R01773, EC 1.1.1.3). Catalysed by homoserine dehydrogenase: QJ852_17195. Alternatively: L-Homoserine + NADP+ <=> L-Aspartate 4-semialdehyde + NADPH + H+ (R01775, EC 1.1.1.3). Catalysed by homoserine dehydrogenase: QJ852_17195.
(4) L-Homoserine <=> O-Succinyl-L-homoserine. Succinyl-CoA + L-Homoserine <=> CoA + O-Succinyl-L-homoserine (R01777, EC 2.3.1.46). Catalysed by homoserine O-acetyltransferase/O-succinyltransferase: QJ852_10195.
(5) O-Succinyl-L-homoserine <=> L-Cystathionine. O-Succinyl-L-homoserine + L-Cysteine <=> L-Cystathionine + Succinate (R03260, EC 2.5.1.48). Catalysed by cystathionine gamma-synthase: QJ852_06780, QJ852_09465.
(6) From the product of step 3: L-Homoserine <=> O-Phospho-L-homoserine. ATP + L-Homoserine <=> ADP + O-Phospho-L-homoserine (R01771, EC 2.7.1.39). Catalysed by homoserine kinase: thrB (QJ852_17185).
(7) O-Phospho-L-homoserine <=> L-Cystathionine. Reaction R13363. No gene is listed for this step.
(8) L-Cystathionine <=> L-Homocysteine. L-Cystathionine + H2O <=> L-Homocysteine + Ammonia + Pyruvate (R01286, EC 4.4.1.13). Catalysed by cysteine-S-conjugate beta-lyase: QJ852_22075.
(9) L-Homocysteine <=> L-Methionine. 5-Methyltetrahydrofolate + L-Homocysteine <=> Tetrahydrofolate + L-Methionine (R00946, EC 2.1.1.13). Catalysed by 5-methyltetrahydrofolate--homocysteine methyltransferase: metH (QJ852_13910).

Reaction sequence 12:
(1) L-Glutamyl-tRNA(Glu) <=> (S)-4-Amino-5-oxopentanoate. L-Glutamyl-tRNA(Glu) + NADPH + H+ <=> (S)-4-Amino-5-oxopentanoate + tRNA(Glu) + NADP+ (R04109, EC 1.2.1.70). Catalysed by glutamyl-tRNA reductase: QJ852_23840.
(2) (S)-4-Amino-5-oxopentanoate <=> 5-Aminolevulinate. 5-Aminolevulinate <=> (S)-4-Amino-5-oxopentanoate (R02272, EC 5.4.3.8). Catalysed by glutamate-1-semialdehyde 2,1-aminomutase: QJ852_11195, QJ852_16795, hemL (QJ852_23790).
(3) 5-Aminolevulinate <=> Porphobilinogen. 2 5-Aminolevulinate <=> Porphobilinogen + 2 H2O (R00036, EC 4.2.1.24). Catalysed by porphobilinogen synthase: hemB (QJ852_23815).
(4) Porphobilinogen <=> Hydroxymethylbilane. 4 Porphobilinogen + H2O <=> Hydroxymethylbilane + 4 Ammonia (R00084, EC 2.5.1.61). Catalysed by hydroxymethylbilane synthase: hemC (QJ852_23835).
(5) Hydroxymethylbilane <=> Uroporphyrinogen III. Hydroxymethylbilane <=> Uroporphyrinogen III + H2O (R03165, EC 4.2.1.75). Catalysed by uroporphyrinogen-III synthase: QJ852_01475; uroporphyrinogen III methyltransferase / synthase: QJ852_23830.
(6) Uroporphyrinogen III <=> Coproporphyrinogen III. Uroporphyrinogen III <=> Coproporphyrinogen III + 4 CO2 (R03197, EC 4.1.1.37). Catalysed by uroporphyrinogen decarboxylase: hemE (QJ852_06100).
(7) Coproporphyrinogen III <=> Coproporphyrin III. Coproporphyrinogen III + 3 Oxygen <=> Coproporphyrin III + 3 Hydrogen peroxide (R04178, EC 1.3.3.15). Catalysed by protoporphyrinogen/coproporphyrinogen III oxidase: QJ852_07360.
(8) Coproporphyrin III <=> Fe-coproporphyrin III. Fe-coproporphyrin III + 2 H+ <=> Coproporphyrin III + Fe2+ (R11329, EC 4.99.1.9). Catalysed by protoporphyrin/coproporphyrin ferrochelatase: QJ852_15530.
(9) Fe-coproporphyrin III <=> Heme. Fe-coproporphyrin III + 2 Hydrogen peroxide <=> Heme + 2 CO2 + 4 H2O (R11522, EC 1.3.98.5). Catalysed by hydrogen peroxide-dependent heme synthase: QJ852_07380.

Reaction sequence 13:
(1) L-Glutamyl-tRNA(Glu) <=> (S)-4-Amino-5-oxopentanoate. Reaction R04109 (QJ852_23840), as in step 1 of reaction sequence 12.
(2) (S)-4-Amino-5-oxopentanoate <=> 5-Aminolevulinate. Reaction R02272 (QJ852_11195, QJ852_16795, hemL), as in step 2 of reaction sequence 12.
(3) 5-Aminolevulinate <=> Porphobilinogen. Reaction R00036 (hemB), as in step 3 of reaction sequence 12.
(4) Porphobilinogen <=> Hydroxymethylbilane. Reaction R00084 (hemC), as in step 4 of reaction sequence 12.
(5) Hydroxymethylbilane <=> Uroporphyrinogen III. Reaction R03165 (QJ852_01475, QJ852_23830), as in step 5 of reaction sequence 12.
(6) Uroporphyrinogen III <=> Precorrin 2. 2 S-Adenosyl-L-methionine + Uroporphyrinogen III <=> 2 S-Adenosyl-L-homocysteine + Precorrin 2 (R03194, EC 2.1.1.107). Catalysed by uroporphyrin-III C-methyltransferase / precorrin-2 dehydrogenase / sirohydrochlorin ferrochelatase: cobA (QJ852_13720); uroporphyrinogen III methyltransferase / synthase: QJ852_23830.
(7) Precorrin 2 <=> Sirohydrochlorin. Precorrin 2 + NAD+ <=> Sirohydrochlorin + NADH + H+ (R03947, EC 1.3.1.76). Catalysed by uroporphyrin-III C-methyltransferase / precorrin-2 dehydrogenase / sirohydrochlorin ferrochelatase: cobA.
(8) Sirohydrochlorin <=> Siroheme. Siroheme + 2 H+ <=> Fe2+ + Sirohydrochlorin (R02864, EC 4.99.1.4). Catalysed by uroporphyrin-III C-methyltransferase / precorrin-2 dehydrogenase / sirohydrochlorin ferrochelatase: cobA.

Reaction sequence 14:
(1) Oxaloacetate + Acetyl-CoA <=> Citrate. Citrate + CoA <=> Acetyl-CoA + H2O + Oxaloacetate (R00351, EC 2.3.3.1). Catalysed by citrate synthase: QJ852_20845, QJ852_22635.
(2) Citrate <=> Isocitrate. Citrate <=> cis-Aconitate + H2O (R01325, EC 4.2.1.3). Catalysed by aconitate hydratase A / 2-methylisocitrate dehydratase: QJ852_15425. Then: Isocitrate <=> cis-Aconitate + H2O (R01900, EC 4.2.1.3). Catalysed by aconitate hydratase A / 2-methylisocitrate dehydratase: QJ852_15425. Alternatively: Citrate <=> Isocitrate (R01324, EC 4.2.1.3). Catalysed by aconitate hydratase A / 2-methylisocitrate dehydratase: QJ852_15425.
(3) Isocitrate <=> 2-Oxoglutarate. Isocitrate + NADP+ <=> Oxalosuccinate + NADPH + H+ (R01899, EC 1.1.1.42). Catalysed by isocitrate dehydrogenase: QJ852_20345. Then: Oxalosuccinate <=> 2-Oxoglutarate + CO2 (R00268, EC 1.1.1.42). Catalysed by isocitrate dehydrogenase: QJ852_20345. Alternatively: Isocitrate + NADP+ <=> 2-Oxoglutarate + CO2 + NADPH + H+ (R00267, EC 1.1.1.42). Catalysed by isocitrate dehydrogenase: QJ852_20345.

Reaction sequence 15:
(1) 2-Oxoglutarate + Enzyme N6-(lipoyl)lysine => [Dihydrolipoyllysine-residue succinyltransferase] S-succinyldihydrolipoyllysine. 2-Oxoglutarate + Thiamin diphosphate <=> 3-Carboxy-1-hydroxypropyl-ThPP + CO2 (R00621, EC 1.2.4.2). Catalysed by multifunctional 2-oxoglutarate metabolism enzyme: QJ852_17245. Then: 3-Carboxy-1-hydroxypropyl-ThPP + Enzyme N6-(lipoyl)lysine <=> [Dihydrolipoyllysine-residue succinyltransferase] S-succinyldihydrolipoyllysine + Thiamin diphosphate (R03316, EC 1.2.4.2). Catalysed by multifunctional 2-oxoglutarate metabolism enzyme: QJ852_17245. Alternatively: 2-Oxoglutarate + Enzyme N6-(lipoyl)lysine <=> [Dihydrolipoyllysine-residue succinyltransferase] S-succinyldihydrolipoyllysine + CO2 (R01700, EC 1.2.4.2). Catalysed by multifunctional 2-oxoglutarate metabolism enzyme: QJ852_17245.
(2) [Dihydrolipoyllysine-residue succinyltransferase] S-succinyldihydrolipoyllysine => Succinyl-CoA + Enzyme N6-(dihydrolipoyl)lysine. Succinyl-CoA + Enzyme N6-(dihydrolipoyl)lysine <=> CoA + [Dihydrolipoyllysine-residue succinyltransferase] S-succinyldihydrolipoyllysine (R02570, EC 2.3.1.61). Catalysed by multifunctional 2-oxoglutarate metabolism enzyme: QJ852_17245.
(3) Enzyme N6-(dihydrolipoyl)lysine <=> Enzyme N6-(lipoyl)lysine. Enzyme N6-(dihydrolipoyl)lysine + NAD+ <=> Enzyme N6-(lipoyl)lysine + NADH + H+ (R07618, EC 1.8.1.4). Catalysed by dihydrolipoyl dehydrogenase: lpdA (QJ852_07910), lpdA (QJ852_26825).
Alternative to steps 1-2: 2-Oxoglutarate <=> Succinyl-CoA. 2 Reduced ferredoxin + Succinyl-CoA + CO2 + 2 H+ <=> 2 Oxidized ferredoxin + 2-Oxoglutarate + CoA (R01197, EC 1.2.7.11, 1.2.7.3). Catalysed by 2-oxoglutarate/2-oxoacid ferredoxin oxidoreductase subunit alpha: QJ852_04815, QJ852_23610; 2-oxoglutarate/2-oxoacid ferredoxin oxidoreductase subunit beta: QJ852_04810, QJ852_23615.
(4) Succinyl-CoA <=> Succinate. ATP + Succinate + CoA <=> ADP + Orthophosphate + Succinyl-CoA (R00405, EC 6.2.1.5). Catalysed by succinyl-CoA synthetase alpha subunit: sucD (QJ852_20430); succinyl-CoA synthetase beta subunit: sucC (QJ852_20435). Alternatively: Succinyl-CoA + Acetate <=> Acetyl-CoA + Succinate (R10343, EC 2.8.3.18). Catalysed by succinyl-CoA:acetate CoA-transferase: QJ852_16670.
(5) Succinate <=> Fumarate. Quinone + Succinate <=> Hydroquinone + Fumarate (R02164, EC 1.3.5.1). Catalysed by succinate dehydrogenase flavoprotein subunit: QJ852_20265; succinate dehydrogenase iron-sulfur subunit: QJ852_20270.
(6) Fumarate <=> (S)-Malate. (S)-Malate <=> Fumarate + H2O (R01082, EC 4.2.1.2). Catalysed by fumarate hydratase, class I: QJ852_21080; fumarate hydratase, class II: QJ852_21105.
(7) (S)-Malate <=> Oxaloacetate. (S)-Malate + NAD+ <=> Oxaloacetate + NADH + H+ (R00342, EC 1.1.1.37). Catalysed by malate dehydrogenase: QJ852_20375.

Reaction sequence 16:
(1) L-Aspartate <=> Iminoaspartate. L-Aspartate + Oxygen <=> Iminoaspartate + Hydrogen peroxide (R00481, EC 1.4.3.16). Catalysed by L-aspartate oxidase: QJ852_24040. Alternatively: L-Aspartate + NAD+ <=> Iminoaspartate + NADH + H+ (R07410, EC 1.4.1.21). Catalysed by aspartate dehydrogenase: QJ852_17865. Alternatively: L-Aspartate + NADP+ <=> Iminoaspartate + NADPH + H+ (R07407, EC 1.4.1.21). Catalysed by aspartate dehydrogenase: QJ852_17865.
(2) Iminoaspartate <=> Quinolinate. Quinolinate + 2 H2O + Orthophosphate <=> Iminoaspartate + Glycerone phosphate (R04292, EC 2.5.1.72). Catalysed by quinolinate synthase: nadA (QJ852_16505).
(3) Quinolinate <=> Nicotinate D-ribonucleotide. Nicotinate D-ribonucleotide + Diphosphate + CO2 <=> Quinolinate + 5-Phospho-alpha-D-ribose 1-diphosphate (R03348, EC 2.4.2.19). Catalysed by nicotinate-nucleotide pyrophosphorylase (carboxylating): nadC (QJ852_24035).
(4) Nicotinate D-ribonucleotide <=> Deamino-NAD+. ATP + Nicotinate D-ribonucleotide <=> Diphosphate + Deamino-NAD+ (R03005, EC 2.7.7.18). Catalysed by nicotinate-nucleotide adenylyltransferase: nadD (QJ852_10430).
(5) Deamino-NAD+ <=> NAD+. ATP + Deamino-NAD+ + L-Glutamine + H2O <=> AMP + Diphosphate + NAD+ + L-Glutamate (R00257, EC 6.3.5.1). Catalysed by NAD+ synthase (glutamine-hydrolysing): QJ852_11900.

Reaction sequence 17:
(1) D-Fructose 6-phosphate <=> D-Glucosamine 6-phosphate. L-Glutamine + D-Fructose 6-phosphate <=> L-Glutamate + D-Glucosamine 6-phosphate (R00768, EC 2.6.1.16). Catalysed by glutamine---fructose-6-phosphate transaminase (isomerizing): glmS (QJ852_20785), glmS (QJ852_25605).
(2) D-Glucosamine 6-phosphate <=> alpha-D-Glucosamine 1-phosphate. alpha-D-Glucosamine 1-phosphate <=> D-Glucosamine 6-phosphate (R02060, EC 5.4.2.10). Catalysed by phosphoglucosamine mutase: glmM (QJ852_20825).
(3) alpha-D-Glucosamine 1-phosphate <=> N-Acetyl-alpha-D-glucosamine 1-phosphate. Acetyl-CoA + alpha-D-Glucosamine 1-phosphate <=> CoA + N-Acetyl-alpha-D-glucosamine 1-phosphate (R05332, EC 2.3.1.157). Catalysed by bifunctional UDP-N-acetylglucosamine pyrophosphorylase / glucosamine-1-phosphate N-acetyltransferase: glmU (QJ852_21425).
(4) N-Acetyl-alpha-D-glucosamine 1-phosphate <=> UDP-N-acetyl-alpha-D-glucosamine. UTP + N-Acetyl-alpha-D-glucosamine 1-phosphate <=> Diphosphate + UDP-N-acetyl-alpha-D-glucosamine (R00416, EC 2.7.7.23). Catalysed by bifunctional UDP-N-acetylglucosamine pyrophosphorylase / glucosamine-1-phosphate N-acetyltransferase: glmU.
(5) UDP-N-acetyl-alpha-D-glucosamine <=> UDP-N-acetyl-3-(1-carboxyvinyl)-D-glucosamine. Phosphoenolpyruvate + UDP-N-acetyl-alpha-D-glucosamine <=> UDP-N-acetyl-3-(1-carboxyvinyl)-D-glucosamine + Orthophosphate (R00660, EC 2.5.1.7). Catalysed by UDP-N-acetylglucosamine 1-carboxyvinyltransferase: QJ852_14085.
(6) UDP-N-acetyl-3-(1-carboxyvinyl)-D-glucosamine <=> UDP-N-acetylmuramate. UDP-N-acetylmuramate + NAD+ <=> UDP-N-acetyl-3-(1-carboxyvinyl)-D-glucosamine + NADH + H+ (R03191, EC 1.3.1.98). Catalysed by UDP-N-acetylmuramate dehydrogenase: QJ852_23130. Alternatively: UDP-N-acetylmuramate + NADP+ <=> UDP-N-acetyl-3-(1-carboxyvinyl)-D-glucosamine + NADPH + H+ (R03192, EC 1.3.1.98). Catalysed by UDP-N-acetylmuramate dehydrogenase: QJ852_23130.

Reaction sequence 18:
(1) L-Glutamate <=> N-Acetyl-L-glutamate. Acetyl-CoA + L-Glutamate <=> CoA + N-Acetyl-L-glutamate (R00259, EC 2.3.1.1). Catalysed by glutamate N-acetyltransferase / amino-acid N-acetyltransferase: argJ (QJ852_14900); N-acetylglutamate synthase: QJ852_18755.
(2) N-Acetyl-L-glutamate <=> N-Acetyl-L-glutamate 5-phosphate. ATP + N-Acetyl-L-glutamate <=> ADP + N-Acetyl-L-glutamate 5-phosphate (R02649, EC 2.7.2.8). Catalysed by acetylglutamate kinase: argB (QJ852_14895).
(3) N-Acetyl-L-glutamate 5-phosphate <=> N-Acetyl-L-glutamate 5-semialdehyde. N-Acetyl-L-glutamate 5-semialdehyde + Orthophosphate + NADP+ <=> N-Acetyl-L-glutamate 5-phosphate + NADPH + H+ (R03443, EC 1.2.1.38). Catalysed by N-acetyl-gamma-glutamyl-phosphate reductase: argC (QJ852_14910).
(4) N-Acetyl-L-glutamate 5-semialdehyde <=> N-Acetylornithine. N-Acetylornithine + 2-Oxoglutarate <=> N-Acetyl-L-glutamate 5-semialdehyde + L-Glutamate (R02283, EC 2.6.1.11). Catalysed by acetylornithine/N-succinyldiaminopimelate aminotransferase: QJ852_14890.
(5) N-Acetylornithine <=> L-Ornithine. N-Acetylornithine + H2O <=> Acetate + L-Ornithine (R00669, EC 3.5.1.16). Catalysed by acetylornithine deacetylase: QJ852_03150, QJ852_03510, QJ852_04625, QJ852_13410. Alternatively: N-Acetylornithine + L-Glutamate <=> L-Ornithine + N-Acetyl-L-glutamate (R02282, EC 2.3.1.35). Catalysed by glutamate N-acetyltransferase / amino-acid N-acetyltransferase: argJ.

Reaction sequence 19 (genes listed for only part of it):
(1) AMP <=> IMP. Reaction R00181. No gene is listed for this step.
(2) IMP <=> Inosine. IMP + H2O <=> Inosine + Orthophosphate (R01126, EC 3.1.3.5). Catalysed by 5'-nucleotidase: QJ852_12520.
(3) From the substrate of step 1: AMP <=> Adenosine. AMP + H2O <=> Adenosine + Orthophosphate (R00183, EC 3.1.3.5). Catalysed by 5'-nucleotidase: QJ852_12520.
(4) Adenosine <=> Inosine. Adenosine + H2O <=> Inosine + Ammonia (R01560, EC 3.5.4.4). Catalysed by adenosine deaminase: QJ852_07710, QJ852_23105; purine-nucleoside/S-methyl-5'-thioadenosine phosphorylase / adenosine deaminase: QJ852_16000.
(5) Inosine <=> Hypoxanthine. Inosine + Orthophosphate <=> Hypoxanthine + alpha-D-Ribose 1-phosphate (R01863, EC 2.4.2.1). Catalysed by purine-nucleoside phosphorylase: QJ852_07865; purine-nucleoside/S-methyl-5'-thioadenosine phosphorylase / adenosine deaminase: QJ852_16000; purine/pyrimidine-nucleoside phosphorylase: QJ852_05785.
(6) Hypoxanthine <=> Xanthine. Hypoxanthine + NAD+ + H2O <=> Xanthine + NADH + H+ (R01768, EC 1.17.1.4). Catalysed by xanthine dehydrogenase small subunit: QJ852_06590; xanthine dehydrogenase large subunit: xdhB (QJ852_06595).
(7) Xanthine <=> Urate. Xanthine + NAD+ + H2O <=> Urate + NADH + H+ (R02103, EC 1.17.1.4). Catalysed by xanthine dehydrogenase small subunit: QJ852_06590; xanthine dehydrogenase large subunit: xdhB.

Reaction sequence 20:
(1) IMP <=> Xanthosine 5'-phosphate. IMP + NAD+ + H2O <=> Xanthosine 5'-phosphate + NADH + H+ (R01130, EC 1.1.1.205). Catalysed by IMP dehydrogenase: QJ852_20660, guaB (QJ852_20675).
(2) Xanthosine 5'-phosphate <=> GMP. ATP + Xanthosine 5'-phosphate + Ammonia <=> AMP + Diphosphate + GMP (R01230, EC 6.3.5.2). Catalysed by GMP synthase (glutamine-hydrolysing): guaA (QJ852_20620). Alternatively: ATP + Xanthosine 5'-phosphate + L-Glutamine + H2O <=> AMP + Diphosphate + GMP + L-Glutamate (R01231, EC 6.3.5.2). Catalysed by GMP synthase (glutamine-hydrolysing): guaA.
(3) GMP <=> GDP. ATP + GMP <=> ADP + GDP (R00332, EC 2.7.4.8). Catalysed by guanylate kinase: gmk (QJ852_14620).
(4) GDP <=> GTP. ATP + GDP <=> ADP + GTP (R00330, EC 2.7.4.6). Catalysed by nucleoside-diphosphate kinase: ndk (QJ852_08680).

Reaction sequence 21:
(1) UMP <=> UDP. ATP + UMP <=> ADP + UDP (R00158, EC 2.7.4.22). Catalysed by uridylate kinase: pyrH (QJ852_10125).
(2) UDP <=> UTP. ATP + UDP <=> ADP + UTP (R00156, EC 2.7.4.6). Catalysed by nucleoside-diphosphate kinase: ndk.
(3) UTP <=> CTP. ATP + UTP + Ammonia <=> ADP + Orthophosphate + CTP (R00571, EC 6.3.4.2). Catalysed by CTP synthase: QJ852_14810. Alternatively: ATP + UTP + L-Glutamine + H2O <=> ADP + Orthophosphate + CTP + L-Glutamate (R00573, EC 6.3.4.2). Catalysed by CTP synthase: QJ852_14810.
(4) CTP <=> CDP. ATP + CDP <=> ADP + CTP (R00570, EC 2.7.4.6). Catalysed by nucleoside-diphosphate kinase: ndk.

Reaction sequence 22:
(1) Pantothenate <=> D-4'-Phosphopantothenate. ATP + Pantothenate <=> ADP + D-4'-Phosphopantothenate (R03018, EC 2.7.1.33). Catalysed by type I pantothenate kinase: coaA (QJ852_20790); type III pantothenate kinase: QJ852_24030.
(2) D-4'-Phosphopantothenate <=> (R)-4'-Phosphopantothenoyl-L-cysteine. CTP + D-4'-Phosphopantothenate + L-Cysteine <=> CMP + Diphosphate + (R)-4'-Phosphopantothenoyl-L-cysteine (R04231, EC 6.3.2.5). Catalysed by phosphopantothenoylcysteine decarboxylase / phosphopantothenate---cysteine ligase: coaBC (QJ852_14610).
(3) (R)-4'-Phosphopantothenoyl-L-cysteine <=> Pantetheine 4'-phosphate. (R)-4'-Phosphopantothenoyl-L-cysteine <=> Pantetheine 4'-phosphate + CO2 (R03269, EC 4.1.1.36). Catalysed by phosphopantothenoylcysteine decarboxylase / phosphopantothenate---cysteine ligase: coaBC.
(4) Pantetheine 4'-phosphate <=> Dephospho-CoA. ATP + Pantetheine 4'-phosphate <=> Diphosphate + Dephospho-CoA (R03035, EC 2.7.7.3). Catalysed by pantetheine-phosphate adenylyltransferase: coaD (QJ852_09515).
(5) Dephospho-CoA <=> CoA. ATP + Dephospho-CoA <=> ADP + CoA (R00130, EC 2.7.1.24). Catalysed by dephospho-CoA kinase: coaE (QJ852_15605).

Reaction sequence 23:
(1) Pimeloyl-[acyl-carrier protein] <=> 8-Amino-7-oxononanoate. Pimeloyl-[acyl-carrier protein] + L-Alanine <=> 8-Amino-7-oxononanoate + Acyl-carrier protein + CO2 (R10124, EC 2.3.1.47). Catalysed by 8-amino-7-oxononanoate synthase: QJ852_09280.
(2) New starting compound: Pimeloyl-CoA <=> 8-Amino-7-oxononanoate. Pimeloyl-CoA + L-Alanine <=> 8-Amino-7-oxononanoate + CoA + CO2 (R03210, EC 2.3.1.47). Catalysed by 8-amino-7-oxononanoate synthase: QJ852_09280.
(3) 8-Amino-7-oxononanoate <=> 7,8-Diaminononanoate. S-Adenosyl-L-methionine + 8-Amino-7-oxononanoate <=> S-Adenosyl-4-methylthio-2-oxobutanoate + 7,8-Diaminononanoate (R03231, EC 2.6.1.62). Catalysed by adenosylmethionine---8-amino-7-oxononanoate aminotransferase: QJ852_09285.
(4) 7,8-Diaminononanoate <=> Dethiobiotin. ATP + 7,8-Diaminononanoate + CO2 <=> ADP + Orthophosphate + Dethiobiotin (R03182, EC 6.3.3.3). Catalysed by dethiobiotin synthetase: bioD (QJ852_09275).
(5) Dethiobiotin <=> Biotin. Dethiobiotin + Sulfur donor + 2 S-Adenosyl-L-methionine + 2 e- + 2 H+ <=> Biotin + 2 L-Methionine + 2 5'-Deoxyadenosine (R01078, EC 2.8.1.6). Catalysed by biotin synthase: bioB (QJ852_09290).

Reaction sequence 24:
(1) L-Methionine <=> S-Adenosyl-L-methionine. Orthophosphate + Diphosphate + S-Adenosyl-L-methionine <=> ATP + L-Methionine + H2O (R00177, EC 2.5.1.6). Catalysed by S-adenosylmethionine synthetase: metK (QJ852_14605).
(2) S-Adenosyl-L-methionine <=> S-Adenosyl-L-homocysteine. S-Adenosyl-L-methionine + DNA cytosine <=> S-Adenosyl-L-homocysteine + 5-Methylcytosine in DNA (R04858, EC 2.1.1.37). Catalysed by DNA (cytosine-5)-methyltransferase 1: dcm (QJ852_09355), QJ852_09950.
(3) S-Adenosyl-L-homocysteine <=> L-Homocysteine. S-Adenosyl-L-homocysteine + H2O <=> Adenosine + L-Homocysteine (R00192, EC 3.13.2.1). Catalysed by adenosylhomocysteinase: ahcY (QJ852_08575).
(4) L-Serine + L-Homocysteine <=> L-Cystathionine. L-Serine + L-Homocysteine <=> L-Cystathionine + H2O (R01290, EC 4.2.1.22). Catalysed by cystathionine beta-synthase: QJ852_18765.

Reaction sequence 25:
(1) IMP <=> N6-(1,2-Dicarboxyethyl)-AMP. GTP + IMP + L-Aspartate <=> GDP + Orthophosphate + N6-(1,2-Dicarboxyethyl)-AMP (R01135, EC 6.3.4.4). Catalysed by adenylosuccinate synthase: QJ852_03885.
(2) N6-(1,2-Dicarboxyethyl)-AMP <=> AMP. N6-(1,2-Dicarboxyethyl)-AMP <=> Fumarate + AMP (R01083, EC 4.3.2.2). Catalysed by adenylosuccinate lyase: purB.
(3) AMP <=> ADP. ATP + AMP <=> 2 ADP (R00127, EC 2.7.4.3). Catalysed by adenylate kinase: QJ852_06255, QJ852_22050.
(4) ADP <=> ATP. ATP + NDP <=> ADP + Nucleoside triphosphate (R00331, EC 2.7.4.6). Catalysed by nucleoside-diphosphate kinase: ndk.

Reaction sequence 26:
(1) Glycine + Lipoylprotein <=> [Protein]-S8-aminomethyldihydrolipoyllysine + CO2 (R03425, EC 1.4.4.2). Catalysed by glycine cleavage system P protein (glycine dehydrogenase): gcvP (QJ852_14255).
(2) [Protein]-S8-aminomethyldihydrolipoyllysine + Tetrahydrofolate <=> Dihydrolipoylprotein + 5,10-Methylenetetrahydrofolate + Ammonia (R04125, EC 2.1.2.10). Catalysed by glycine cleavage system T protein (aminomethyltransferase): gcvT (QJ852_11980), gcvT (QJ852_12450).
(3) Dihydrolipoylprotein <=> Lipoylprotein. Dihydrolipoylprotein + NAD+ <=> Lipoylprotein + NADH + H+ (R03815, EC 1.8.1.4). Catalysed by dihydrolipoyl dehydrogenase: lpdA.
(4) From the substrate of step 2: Glycine + Tetrahydrofolate <=> Ammonia + 5,10-Methylenetetrahydrofolate. Glycine + Tetrahydrofolate + NAD+ <=> 5,10-Methylenetetrahydrofolate + Ammonia + CO2 + NADH + H+ (R01221, EC 1.4.1.27). Catalysed by glycine cleavage system P protein (glycine dehydrogenase): gcvP; dihydrolipoyl dehydrogenase: lpdA; glycine cleavage system T protein (aminomethyltransferase): gcvT; glycine cleavage system H protein: gcvH (QJ852_11975), gcvH (QJ852_14280).

Reaction sequence 27:
(1) 3-Methyl-2-oxobutanoic acid + Acetyl-CoA <=> alpha-Isopropylmalate. alpha-Isopropylmalate + CoA <=> Acetyl-CoA + 3-Methyl-2-oxobutanoic acid + H2O (R01213, EC 2.3.3.13). Catalysed by 2-isopropylmalate synthase: cimA (QJ852_09250), leuA (QJ852_11035), QJ852_19535.
(2) alpha-Isopropylmalate => (2R,3S)-3-Isopropylmalate. alpha-Isopropylmalate <=> 2-Isopropylmaleate + H2O (R03968, EC 4.2.1.33). Catalysed by 3-isopropylmalate/(R)-2-methylmalate dehydratase large subunit: leuC (QJ852_09430); 3-isopropylmalate/(R)-2-methylmalate dehydratase small subunit: leuD (QJ852_09435). Then: (2R,3S)-3-Isopropylmalate <=> 2-Isopropylmaleate + H2O (R04001, EC 4.2.1.33). Catalysed by 3-isopropylmalate/(R)-2-methylmalate dehydratase large subunit: leuC; 3-isopropylmalate/(R)-2-methylmalate dehydratase small subunit: leuD.
(3) (2R,3S)-3-Isopropylmalate <=> 4-Methyl-2-oxopentanoate. (2R,3S)-3-Isopropylmalate + NAD+ <=> (2S)-2-Isopropyl-3-oxosuccinate + NADH + H+ (R04426, EC 1.1.1.85). Catalysed by 3-isopropylmalate dehydrogenase: QJ852_00480, QJ852_09225. Then: 4-Methyl-2-oxopentanoate + CO2 <=> (2S)-2-Isopropyl-3-oxosuccinate (R01652). Non-enzymatic.

Reaction sequence 28:
(1) D-Glucose 1-phosphate <=> dTDP-glucose. dTTP + D-Glucose 1-phosphate <=> Diphosphate + dTDP-glucose (R02328, EC 2.7.7.24). Catalysed by glucose-1-phosphate thymidylyltransferase: rfbA (QJ852_24130).
(2) dTDP-glucose <=> dTDP-4-oxo-6-deoxy-D-glucose. dTDP-glucose <=> dTDP-4-oxo-6-deoxy-D-glucose + H2O (R06513, EC 4.2.1.46). Catalysed by dTDP-glucose 4,6-dehydratase: rfbB (QJ852_24135).
(3) dTDP-4-oxo-6-deoxy-D-glucose <=> dTDP-4-dehydro-beta-L-rhamnose (R06514, EC 5.1.3.13). Catalysed by dTDP-4-dehydrorhamnose 3,5-epimerase: rfbC (QJ852_23800); dTDP-4-dehydrorhamnose 3,5-epimerase/reductase: QJ852_24140.
(4) dTDP-4-dehydro-beta-L-rhamnose <=> dTDP-L-rhamnose. dTDP-L-rhamnose + NADP+ <=> dTDP-4-dehydro-beta-L-rhamnose + NADPH + H+ (R02777, EC 1.1.1.133). Catalysed by dTDP-4-dehydrorhamnose 3,5-epimerase/reductase: QJ852_24140.

Reaction sequence 29:
(1) Octanoyl-[acp] <=> [Lipoyl-carrier protein E2]-N6-octanoyl-L-lysine. Octanoyl-[acp] + Lipoyl-carrier protein E2 <=> [Lipoyl-carrier protein E2]-N6-octanoyl-L-lysine + Acyl-carrier protein (R12427, EC 2.3.1.181). Catalysed by lipoyl(octanoyl) transferase: lipB (QJ852_12420).
(2) [Lipoyl-carrier protein E2]-N6-octanoyl-L-lysine <=> Enzyme N6-(dihydrolipoyl)lysine. [Lipoyl-carrier protein E2]-N6-octanoyl-L-lysine + [Fe-S] cluster scaffold protein carrying a [4Fe-4S]2+ cluster + 2 S-Adenosyl-L-methionine + 2 Reduced [2Fe-2S] ferredoxin + 8 H+ <=> Enzyme N6-(dihydrolipoyl)lysine + [Fe-S] cluster scaffold protein + 2 Hydrogen sulfide + 4 Fe2+ + 2 L-Methionine + 2 5'-Deoxyadenosine + 2 Oxidized [2Fe-2S] ferredoxin (R12423, EC 2.8.1.8). Catalysed by lipoyl synthase: lipA (QJ852_12415).
(3) From the substrate of step 1: Octanoyl-[acp] <=> [Glycine cleavage system H]-N6-octanoyl-L-lysine. Octanoyl-[acp] + Glycine cleavage system H <=> [Glycine cleavage system H]-N6-octanoyl-L-lysine + Acyl-carrier protein (R12428, EC 2.3.1.181). Catalysed by lipoyl(octanoyl) transferase: lipB.
(4) [Glycine cleavage system H]-N6-octanoyl-L-lysine <=> Dihydrolipoylprotein. [Glycine cleavage system H]-N6-octanoyl-L-lysine + [Fe-S] cluster scaffold protein carrying a [4Fe-4S]2+ cluster + 2 S-Adenosyl-L-methionine + 2 Reduced [2Fe-2S] ferredoxin + 8 H+ <=> Dihydrolipoylprotein + [Fe-S] cluster scaffold protein + 2 Hydrogen sulfide + 4 Fe2+ + 2 L-Methionine + 2 5'-Deoxyadenosine + 2 Oxidized [2Fe-2S] ferredoxin (R12424, EC 2.8.1.8). Catalysed by lipoyl synthase: lipA.

Reaction sequence 30:
(1) L-Ornithine <=> L-Glutamate 5-semialdehyde. L-Ornithine + 2-Oxoglutarate <=> L-Glutamate 5-semialdehyde + L-Glutamate (R00667, EC 2.6.1.13). Catalysed by ornithine--oxo-acid transaminase: rocD (QJ852_00815).
(2) L-Glutamate 5-semialdehyde <=> (S)-1-Pyrroline-5-carboxylate. L-Glutamate 5-semialdehyde <=> (S)-1-Pyrroline-5-carboxylate + H2O (R03314). Non-enzymatic.
(3) (S)-1-Pyrroline-5-carboxylate <=> L-Proline. L-Proline + NAD+ <=> (S)-1-Pyrroline-5-carboxylate + NADH + H+ (R01248, EC 1.5.1.2). Catalysed by pyrroline-5-carboxylate reductase: proC (QJ852_01875), proC (QJ852_23920). Alternatively: L-Proline + NADP+ <=> (S)-1-Pyrroline-5-carboxylate + NADPH + H+ (R01251, EC 1.5.1.2). Catalysed by pyrroline-5-carboxylate reductase: proC.
(4) L-Proline <=> (S)-1-Pyrroline-5-carboxylate. L-Proline + Quinone <=> (S)-1-Pyrroline-5-carboxylate + Hydroquinone (R01253, EC 1.5.5.2). Catalysed by proline dehydrogenase: QJ852_17920, QJ852_23925.

Reaction sequence 31:
(1) GMP <=> Guanosine. GMP + H2O <=> Guanosine + Orthophosphate (R01227, EC 3.1.3.5). Catalysed by 5'-nucleotidase: QJ852_12520.
(2) Guanosine <=> Guanine. Guanosine + Orthophosphate <=> Guanine + alpha-D-Ribose 1-phosphate (R02147, EC 2.4.2.1). Catalysed by purine-nucleoside phosphorylase: QJ852_07865; purine-nucleoside/S-methyl-5'-thioadenosine phosphorylase / adenosine deaminase: QJ852_16000; purine/pyrimidine-nucleoside phosphorylase: QJ852_05785.
(3) Guanine <=> Xanthine. Guanine + H2O <=> Xanthine + Ammonia (R01676, EC 3.5.4.3). Catalysed by guanine deaminase: QJ852_06615.
(4) Xanthine <=> Urate. Reaction R02103 (QJ852_06590, xdhB), as in step 7 of reaction sequence 19.

Reaction sequence 32:
(1) 3-Phospho-D-glycerate <=> 3-Phosphonooxypyruvate. 3-Phospho-D-glycerate + NAD+ <=> 3-Phosphonooxypyruvate + NADH + H+ (R01513, EC 1.1.1.95). Catalysed by D-3-phosphoglycerate dehydrogenase / 2-oxoglutarate reductase: serA (QJ852_09135), serA (QJ852_15645), QJ852_16765.
(2) 3-Phosphonooxypyruvate <=> O-Phospho-L-serine. O-Phospho-L-serine + 2-Oxoglutarate <=> 3-Phosphonooxypyruvate + L-Glutamate (R04173, EC 2.6.1.52). Catalysed by phosphoserine aminotransferase: serC (QJ852_22700).
(3) O-Phospho-L-serine <=> L-Serine. O-Phospho-L-serine + H2O <=> L-Serine + Orthophosphate (R00582, EC 3.1.3.3). Catalysed by phosphoserine phosphatase: serB (QJ852_13650).

Reaction sequence 33:
(1) L-Glutamate <=> L-Glutamyl 5-phosphate. ATP + L-Glutamate <=> ADP + L-Glutamyl 5-phosphate (R00239, EC 2.7.2.11). Catalysed by glutamate 5-kinase: proB (QJ852_08850).
(2) L-Glutamyl 5-phosphate <=> L-Glutamate 5-semialdehyde. L-Glutamate 5-semialdehyde + Orthophosphate + NADP+ <=> L-Glutamyl 5-phosphate + NADPH + H+ (R03313, EC 1.2.1.41). Catalysed by glutamate-5-semialdehyde dehydrogenase: QJ852_10405.
(3) L-Glutamate 5-semialdehyde <=> (S)-1-Pyrroline-5-carboxylate. L-Glutamate 5-semialdehyde <=> (S)-1-Pyrroline-5-carboxylate + H2O (R03314). Non-enzymatic.
(4) (S)-1-Pyrroline-5-carboxylate <=> L-Proline. Reaction R01251 (proC), as in step 3 of reaction sequence 30.

Reaction sequence 34:
(1) Pyruvate + Thiamin diphosphate => 2-(alpha-Hydroxyethyl)thiamine diphosphate. Pyruvate + Thiamin diphosphate <=> 2-(alpha-Hydroxyethyl)thiamine diphosphate + CO2 (R00014, EC 1.2.4.1, 2.2.1.6). Catalysed by pyruvate dehydrogenase E1 component: aceE (QJ852_02310), QJ852_10370, aceE (QJ852_11370); acetolactate synthase I/II/III large subunit: QJ852_09060, QJ852_17845, QJ852_23035; acetolactate synthase I/III small subunit: ilvN.
(2) 2-(alpha-Hydroxyethyl)thiamine diphosphate + Enzyme N6-(lipoyl)lysine <=> [Dihydrolipoyllysine-residue acetyltransferase] S-acetyldihydrolipoyllysine + Thiamin diphosphate (R03270, EC 1.2.4.1). Catalysed by pyruvate dehydrogenase E1 component: aceE, QJ852_10370.
(3) [Dihydrolipoyllysine-residue acetyltransferase] S-acetyldihydrolipoyllysine => Acetyl-CoA + Enzyme N6-(dihydrolipoyl)lysine. Acetyl-CoA + Enzyme N6-(dihydrolipoyl)lysine <=> CoA + [Dihydrolipoyllysine-residue acetyltransferase] S-acetyldihydrolipoyllysine (R02569, EC 2.3.1.12). Catalysed by pyruvate dehydrogenase E2 component (dihydrolipoyllysine-residue acetyltransferase): QJ852_01405, QJ852_02305, sucB (QJ852_12435).

Name of this pathway: Metabolic pathways - Nocardioides sp. L-11A
KEGG pathway nocd01100
